Metabolic pathways - Acinetobacter venetianus (part 2 of 6)
KEGG pathway avz01100
Organism: Acinetobacter venetianus (Prokaryotes > Bacteria > other Gammaproteobacteria > Acinetobacter)
Genes are placed on KEGG's reference pathway by orthology. The organism may not use every step.
Only part of this genome's gene assignments is listed here.

UDP-MurNAc biosynthesis, Fru-6P => UDP-MurNAc (module M00995, complete in this genome):
6. UDP-N-acetyl-3-(1-carboxyvinyl)-D-glucosamine <=> UDP-N-acetylmuramate. UDP-N-acetylmuramate + NAD+ <=> UDP-N-acetyl-3-(1-carboxyvinyl)-D-glucosamine + NADH + H+ (R03191, EC 1.3.1.98). Catalysed by UDP-N-acetylmuramate dehydrogenase: murB (HWI77_07320). Alternatively: UDP-N-acetylmuramate + NADP+ <=> UDP-N-acetyl-3-(1-carboxyvinyl)-D-glucosamine + NADPH + H+ (R03192, EC 1.3.1.98). Catalysed by UDP-N-acetylmuramate dehydrogenase: murB.

PreQ1 biosynthesis, GTP => 7-Aminomethyl-7-deazaguanine (module M00988, complete in this genome):
1. GTP <=> Formamidopyrimidine nucleoside triphosphate. GTP + H2O <=> Formamidopyrimidine nucleoside triphosphate (R00428, EC 3.5.4.16). Catalysed by GTP cyclohydrolase IA: folE (HWI77_11890).
2. Formamidopyrimidine nucleoside triphosphate <=> 2,5-Diaminopyrimidine nucleoside triphosphate. Formamidopyrimidine nucleoside triphosphate + H2O <=> 2,5-Diaminopyrimidine nucleoside triphosphate + Formate (R05046, EC 3.5.4.16). Catalysed by GTP cyclohydrolase IA: folE.
3. 2,5-Diaminopyrimidine nucleoside triphosphate <=> 2,5-Diamino-6-(5'-triphosphoryl-3',4'-trihydroxy-2'-oxopentyl)-amino-4-oxopyrimidine (R05048, EC 3.5.4.16). Catalysed by GTP cyclohydrolase IA: folE.
4. 2,5-Diamino-6-(5'-triphosphoryl-3',4'-trihydroxy-2'-oxopentyl)-amino-4-oxopyrimidine <=> 7,8-Dihydroneopterin 3'-triphosphate. 7,8-Dihydroneopterin 3'-triphosphate + H2O <=> 2,5-Diamino-6-(5'-triphosphoryl-3',4'-trihydroxy-2'-oxopentyl)-amino-4-oxopyrimidine (R04639, EC 3.5.4.16). Catalysed by GTP cyclohydrolase IA: folE.
5. 7,8-Dihydroneopterin 3'-triphosphate <=> 6-Carboxy-5,6,7,8-tetrahydropterin. Reaction R09959.
6. 6-Carboxy-5,6,7,8-tetrahydropterin <=> 7-Carboxy-7-carbaguanine. 6-Carboxy-5,6,7,8-tetrahydropterin <=> 7-Carboxy-7-carbaguanine + Ammonia (R10002, EC 4.3.99.3). Catalysed by 7-carboxy-7-deazaguanine synthase: queE (HWI77_05345).
7. 7-Carboxy-7-carbaguanine <=> 7-Cyano-7-carbaguanine. 2 ATP + Ammonia + 7-Carboxy-7-carbaguanine <=> 2 AMP + 2 Diphosphate + 7-Cyano-7-carbaguanine (R09978, EC 6.3.4.20). Catalysed by 7-cyano-7-deazaguanine synthase: queC (HWI77_05340).
8. 7-Cyano-7-carbaguanine <=> 7-Aminomethyl-7-carbaguanine. 7-Aminomethyl-7-carbaguanine + 2 NADP+ <=> 7-Cyano-7-carbaguanine + 2 NADPH + 2 H+ (R07605, EC 1.7.1.13). Catalysed by 7-cyano-7-deazaguanine reductase: queF (HWI77_09505).

Shikimate pathway, phosphoenolpyruvate + erythrose-4P => chorismate (module M00022, complete in this genome):
1. Phosphoenolpyruvate + D-Erythrose 4-phosphate <=> 2-Dehydro-3-deoxy-D-arabino-heptonate 7-phosphate. Phosphoenolpyruvate + D-Erythrose 4-phosphate + H2O <=> 2-Dehydro-3-deoxy-D-arabino-heptonate 7-phosphate + Orthophosphate (R01826, EC 2.5.1.54). Catalysed by 3-deoxy-7-phosphoheptulonate synthase: HWI77_07790, HWI77_08530.
2. 2-Dehydro-3-deoxy-D-arabino-heptonate 7-phosphate <=> 3-Dehydroquinate. 2-Dehydro-3-deoxy-D-arabino-heptonate 7-phosphate <=> 3-Dehydroquinate + Orthophosphate (R03083, EC 4.2.3.4). Catalysed by 3-dehydroquinate synthase: aroB (HWI77_01345).
3. 3-Dehydroquinate <=> 3-Dehydroshikimate. 3-Dehydroquinate <=> 3-Dehydroshikimate + H2O (R03084, EC 4.2.1.10). Catalysed by 3-dehydroquinate dehydratase II: aroQ (HWI77_07405).
4. 3-Dehydroshikimate <=> Shikimate. Shikimate + NADP+ <=> 3-Dehydroshikimate + NADPH + H+ (R02413, EC 1.1.1.25). Catalysed by shikimate dehydrogenase: aroE (HWI77_01750).
5. Shikimate <=> Shikimate 3-phosphate. ATP + Shikimate <=> ADP + Shikimate 3-phosphate (R02412, EC 2.7.1.71). Catalysed by shikimate kinase: aroK (HWI77_01340).
6. Shikimate 3-phosphate <=> 5-O-(1-Carboxyvinyl)-3-phosphoshikimate. Reaction R03460.
7. 5-O-(1-Carboxyvinyl)-3-phosphoshikimate <=> Chorismate. 5-O-(1-Carboxyvinyl)-3-phosphoshikimate <=> Chorismate + Orthophosphate (R01714, EC 4.2.3.5). Catalysed by chorismate synthase: aroC (HWI77_07915).

Histidine biosynthesis, PRPP => histidine (module M00026, complete in this genome):
1. 5-Phospho-alpha-D-ribose 1-diphosphate <=> 1-(5-Phospho-D-ribosyl)-ATP. Reaction R01071.
2. 1-(5-Phospho-D-ribosyl)-ATP <=> Phosphoribosyl-AMP. Reaction R04035.
3. Phosphoribosyl-AMP <=> 5-(5-Phospho-D-ribosylaminoformimino)-1-(5-phosphoribosyl)-imidazole-4-carboxamide. Phosphoribosyl-AMP + H2O <=> 5-(5-Phospho-D-ribosylaminoformimino)-1-(5-phosphoribosyl)-imidazole-4-carboxamide (R04037, EC 3.5.4.19). Catalysed by phosphoribosyl-AMP cyclohydrolase: hisI (HWI77_10125).
4. 5-(5-Phospho-D-ribosylaminoformimino)-1-(5-phosphoribosyl)-imidazole-4-carboxamide <=> N-(5'-Phospho-D-1'-ribulosylformimino)-5-amino-1-(5''-phospho-D-ribosyl)-4-imidazolecarboxamide (R04640, EC 5.3.1.16). Catalysed by phosphoribosylformimino-5-aminoimidazole carboxamide ribotide isomerase: hisA (HWI77_01025).
5. N-(5'-Phospho-D-1'-ribulosylformimino)-5-amino-1-(5''-phospho-D-ribosyl)-4-imidazolecarboxamide <=> D-erythro-1-(Imidazol-4-yl)glycerol 3-phosphate. N-(5'-Phospho-D-1'-ribulosylformimino)-5-amino-1-(5''-phospho-D-ribosyl)-4-imidazolecarboxamide + L-Glutamine <=> D-erythro-1-(Imidazol-4-yl)glycerol 3-phosphate + 1-(5'-Phosphoribosyl)-5-amino-4-imidazolecarboxamide + L-Glutamate (R04558, EC 4.3.2.10). Catalysed by imidazole glycerol-phosphate synthase subunit HisF: hisF (HWI77_00985); imidazole glycerol-phosphate synthase subunit HisH: hisH (HWI77_01040).
6. D-erythro-1-(Imidazol-4-yl)glycerol 3-phosphate <=> 3-(Imidazol-4-yl)-2-oxopropyl phosphate. D-erythro-1-(Imidazol-4-yl)glycerol 3-phosphate <=> 3-(Imidazol-4-yl)-2-oxopropyl phosphate + H2O (R03457, EC 4.2.1.19). Catalysed by imidazoleglycerol-phosphate dehydratase: hisB (HWI77_01045).
7. 3-(Imidazol-4-yl)-2-oxopropyl phosphate <=> L-Histidinol phosphate. Reaction R03243.
8. L-Histidinol phosphate <=> L-Histidinol. Reaction R03013.
9. L-Histidinol <=> L-Histidinal. L-Histidinol + NAD+ <=> L-Histidinal + NADH + H+ (R03012, EC 1.1.1.23). Catalysed by histidinol dehydrogenase: hisD (HWI77_13695).
10. L-Histidinal <=> L-Histidine. L-Histidinal + H2O + NAD+ <=> L-Histidine + NADH + H+ (R01163, EC 1.1.1.23). Catalysed by histidinol dehydrogenase: hisD.

Citrate cycle, second carbon oxidation, 2-oxoglutarate => oxaloacetate (module M00011, complete in this genome):
1. 2-Oxoglutarate + Enzyme N6-(lipoyl)lysine => [Dihydrolipoyllysine-residue succinyltransferase] S-succinyldihydrolipoyllysine. Reaction R00621 then R03316 or R01700.
2. [Dihydrolipoyllysine-residue succinyltransferase] S-succinyldihydrolipoyllysine => Succinyl-CoA + Enzyme N6-(dihydrolipoyl)lysine. Succinyl-CoA + Enzyme N6-(dihydrolipoyl)lysine <=> CoA + [Dihydrolipoyllysine-residue succinyltransferase] S-succinyldihydrolipoyllysine (R02570, EC 2.3.1.61). Catalysed by 2-oxoglutarate dehydrogenase E2 component (dihydrolipoamide succinyltransferase): odhB (HWI77_04015).
3. Enzyme N6-(dihydrolipoyl)lysine <=> Enzyme N6-(lipoyl)lysine. Enzyme N6-(dihydrolipoyl)lysine + NAD+ <=> Enzyme N6-(lipoyl)lysine + NADH + H+ (R07618, EC 1.8.1.4). Catalysed by dihydrolipoyl dehydrogenase: lpdA (HWI77_04020), lpdA (HWI77_10690).
4. Succinyl-CoA <=> Succinate. ATP + Succinate + CoA <=> ADP + Orthophosphate + Succinyl-CoA (R00405, EC 6.2.1.5). Catalysed by succinyl-CoA synthetase alpha subunit: sucD (HWI77_04030); succinyl-CoA synthetase beta subunit: sucC (HWI77_04025).
5. Succinate <=> Fumarate. Reaction R02164 (HWI77_04000, HWI77_04005, sdhC, sdhD), as in step 6 of module M00982.
6. Fumarate <=> (S)-Malate. Reaction R01082 (fumC), as in step 7 of module M00982.
7. (S)-Malate <=> Oxaloacetate. Reaction R00342 (HWI77_14515), as in step 8 of module M00982. Alternatively: Reaction R00361 (mqo), as in step 8 of module M00982.

Glyoxylate cycle (module M00012, complete in this genome):
1. Acetyl-CoA + Oxaloacetate <=> Citrate. Citrate + CoA <=> Acetyl-CoA + H2O + Oxaloacetate (R00351, EC 2.3.3.1, 2.3.3.5). Catalysed by citrate synthase: gltA (HWI77_03985); 2-methylcitrate synthase: prpC.
2. Citrate <=> cis-Aconitate. Citrate <=> cis-Aconitate + H2O (R01325, EC 4.2.1.3). Catalysed by aconitate hydratase: acnA; aconitate hydratase 2 / 2-methylisocitrate dehydratase: HWI77_09285.
3. cis-Aconitate <=> Isocitrate. Isocitrate <=> cis-Aconitate + H2O (R01900, EC 4.2.1.3). Catalysed by aconitate hydratase: acnA; aconitate hydratase 2 / 2-methylisocitrate dehydratase: HWI77_09285.
4. Isocitrate <=> Glyoxylate. Isocitrate <=> Succinate + Glyoxylate (R00479, EC 4.1.3.1). Catalysed by isocitrate/methylisocitrate lyase: HWI77_11370.
5. Acetyl-CoA + Glyoxylate <=> (S)-Malate. (S)-Malate + CoA <=> Acetyl-CoA + H2O + Glyoxylate (R00472, EC 2.3.3.9). Catalysed by malate synthase: HWI77_08795.
6. (S)-Malate <=> Oxaloacetate. Reaction R00342 (HWI77_14515), as in step 8 of module M00982.

Purine degradation, xanthine => urea (module M00546, complete in this genome):
1. Xanthine <=> Urate. Xanthine + NAD+ + H2O <=> Urate + NADH + H+ (R02103, EC 1.17.1.4). Catalysed by xanthine dehydrogenase YagT iron-sulfur-binding subunit: HWI77_18335.
2. Urate <=> 5-Hydroxyisourate. Urate + NADH + H+ + Oxygen <=> 5-Hydroxyisourate + NAD+ + H2O (R09514, EC 1.14.13.113). Catalysed by FAD-dependent urate hydroxylase: hpxO (HWI77_09900).
3. 5-Hydroxyisourate <=> 5-Hydroxy-2-oxo-4-ureido-2,5-dihydro-1H-imidazole-5-carboxylate. 5-Hydroxyisourate + H2O <=> 5-Hydroxy-2-oxo-4-ureido-2,5-dihydro-1H-imidazole-5-carboxylate (R06601, EC 3.5.2.17). Catalysed by 5-hydroxyisourate hydrolase: uraH (HWI77_09940), uraH (HWI77_18220).
4. 5-Hydroxy-2-oxo-4-ureido-2,5-dihydro-1H-imidazole-5-carboxylate <=> (S)-Allantoin. 5-Hydroxy-2-oxo-4-ureido-2,5-dihydro-1H-imidazole-5-carboxylate <=> (S)-Allantoin + CO2 (R06604, EC 4.1.1.97). Catalysed by 2-oxo-4-hydroxy-4-carboxy-5-ureidoimidazoline decarboxylase: uraD (HWI77_09945).
5. (S)-Allantoin <=> Allantoate. (S)-Allantoin + H2O <=> Allantoate (R02425, EC 3.5.2.5). Catalysed by allantoinase: puuE (HWI77_09850).
6. Allantoate <=> Urea. Allantoate + H2O <=> (S)-Ureidoglycolate + Urea (R02422, EC 3.5.3.4). Catalysed by allantoicase: alc (HWI77_09890).

Guanine ribonucleotide biosynthesis, IMP => GDP,GTP (module M00050, complete in this genome):
1. IMP <=> Xanthosine 5'-phosphate. IMP + NAD+ + H2O <=> Xanthosine 5'-phosphate + NADH + H+ (R01130, EC 1.1.1.205). Catalysed by IMP dehydrogenase: guaB (HWI77_00725).
2. Xanthosine 5'-phosphate <=> GMP. ATP + Xanthosine 5'-phosphate + Ammonia <=> AMP + Diphosphate + GMP (R01230, EC 6.3.5.2). Catalysed by GMP synthase (glutamine-hydrolysing): HWI77_06215, guaA (HWI77_16295). Alternatively: ATP + Xanthosine 5'-phosphate + L-Glutamine + H2O <=> AMP + Diphosphate + GMP + L-Glutamate (R01231, EC 6.3.5.2). Catalysed by GMP synthase (glutamine-hydrolysing): HWI77_06215, guaA.
3. GMP <=> GDP. ATP + GMP <=> ADP + GDP (R00332, EC 2.7.4.8). Catalysed by guanylate kinase: gmk (HWI77_01460).
4. GDP <=> GTP. ATP + GDP <=> ADP + GTP (R00330, EC 2.7.4.6). Catalysed by nucleoside-diphosphate kinase: ndk (HWI77_02635).

Pentose phosphate pathway, non-oxidative phase, fructose-6P => ribose-5P (module M00007, complete in this genome):
1. D-Fructose 6-phosphate + D-Glyceraldehyde 3-phosphate <=> D-Erythrose 4-phosphate + D-Xylulose 5-phosphate (R01067, EC 2.2.1.1). Catalysed by transketolase: tkt (HWI77_07100).
2. D-Erythrose 4-phosphate + D-Fructose 6-phosphate <=> Sedoheptulose 7-phosphate + D-Glyceraldehyde 3-phosphate. Sedoheptulose 7-phosphate + D-Glyceraldehyde 3-phosphate <=> D-Erythrose 4-phosphate + D-Fructose 6-phosphate (R08575, EC 2.2.1.2). Catalysed by transaldolase: tal (HWI77_06315).
3. Sedoheptulose 7-phosphate + D-Glyceraldehyde 3-phosphate <=> D-Ribose 5-phosphate + D-Xylulose 5-phosphate (R01641, EC 2.2.1.1). Catalysed by transketolase: tkt.
4. D-Xylulose 5-phosphate <=> D-Ribulose 5-phosphate. D-Ribulose 5-phosphate <=> D-Xylulose 5-phosphate (R01529, EC 5.1.3.1). Catalysed by ribulose-phosphate 3-epimerase: rpe (HWI77_13605).
5. D-Ribulose 5-phosphate <=> D-Ribose 5-phosphate. D-Ribose 5-phosphate <=> D-Ribulose 5-phosphate (R01056, EC 5.3.1.6). Catalysed by ribose 5-phosphate isomerase A: rpiA (HWI77_08575).

Arginine succinyltransferase pathway, arginine => glutamate (module M00879, complete in this genome):
1. L-Arginine <=> N2-Succinyl-L-arginine. Succinyl-CoA + L-Arginine <=> CoA + N2-Succinyl-L-arginine (R00832, EC 2.3.1.109). Catalysed by arginine N-succinyltransferase: astA (HWI77_08205).
2. N2-Succinyl-L-arginine <=> N2-Succinyl-L-ornithine. N2-Succinyl-L-arginine + 2 H2O <=> N2-Succinyl-L-ornithine + CO2 + 2 Ammonia (R04189, EC 3.5.3.23). Catalysed by succinylarginine dihydrolase: astB (HWI77_08195).
3. N2-Succinyl-L-ornithine <=> N-Succinyl-L-glutamate 5-semialdehyde. N2-Succinyl-L-ornithine + 2-Oxoglutarate <=> N-Succinyl-L-glutamate 5-semialdehyde + L-Glutamate (R04217, EC 2.6.1.81). Catalysed by succinylornithine aminotransferase: HWI77_08210.
4. N-Succinyl-L-glutamate 5-semialdehyde <=> N-Succinyl-L-glutamate. N-Succinyl-L-glutamate 5-semialdehyde + NAD+ + H2O <=> N-Succinyl-L-glutamate + NADH + H+ (R05049, EC 1.2.1.71). Catalysed by succinylglutamic semialdehyde dehydrogenase: astD (HWI77_08200).
5. N-Succinyl-L-glutamate <=> L-Glutamate. N-Succinyl-L-glutamate + H2O <=> L-Glutamate + Succinate (R00411, EC 3.5.1.96). Catalysed by succinylglutamate desuccinylase: astE (HWI77_08190).

Adenine ribonucleotide biosynthesis, IMP => ADP,ATP (module M00049, complete in this genome):
1. IMP <=> N6-(1,2-Dicarboxyethyl)-AMP. GTP + IMP + L-Aspartate <=> GDP + Orthophosphate + N6-(1,2-Dicarboxyethyl)-AMP (R01135, EC 6.3.4.4). Catalysed by adenylosuccinate synthase: HWI77_06025.
2. N6-(1,2-Dicarboxyethyl)-AMP <=> AMP. N6-(1,2-Dicarboxyethyl)-AMP <=> Fumarate + AMP (R01083, EC 4.3.2.2). Catalysed by adenylosuccinate lyase: purB (HWI77_10975).
3. AMP <=> ADP. ATP + AMP <=> 2 ADP (R00127, EC 2.7.4.3). Catalysed by adenylate kinase: adk (HWI77_12170).
4. ADP <=> ATP. ATP + NDP <=> ADP + Nucleoside triphosphate (R00331, EC 2.7.4.6). Catalysed by nucleoside-diphosphate kinase: ndk.

Lipoic acid biosynthesis, plants and bacteria, octanoyl-ACP => dihydrolipoyl-E2/H (module M00881, complete in this genome):
1. Octanoyl-[acp] <=> [Lipoyl-carrier protein E2]-N6-octanoyl-L-lysine. Octanoyl-[acp] + Lipoyl-carrier protein E2 <=> [Lipoyl-carrier protein E2]-N6-octanoyl-L-lysine + Acyl-carrier protein (R12427, EC 2.3.1.181). Catalysed by lipoyl(octanoyl) transferase: lipB (HWI77_03915).
2. [Lipoyl-carrier protein E2]-N6-octanoyl-L-lysine <=> Enzyme N6-(dihydrolipoyl)lysine. [Lipoyl-carrier protein E2]-N6-octanoyl-L-lysine + [Fe-S] cluster scaffold protein carrying a [4Fe-4S]2+ cluster + 2 S-Adenosyl-L-methionine + 2 Reduced [2Fe-2S] ferredoxin + 8 H+ <=> Enzyme N6-(dihydrolipoyl)lysine + [Fe-S] cluster scaffold protein + 2 Hydrogen sulfide + 4 Fe2+ + 2 L-Methionine + 2 5'-Deoxyadenosine + 2 Oxidized [2Fe-2S] ferredoxin (R12423, EC 2.8.1.8). Catalysed by lipoyl synthase: lipA (HWI77_09545), lipA (HWI77_10710).
3. From the substrate of step 1: Octanoyl-[acp] <=> [Glycine cleavage system H]-N6-octanoyl-L-lysine. Octanoyl-[acp] + Glycine cleavage system H <=> [Glycine cleavage system H]-N6-octanoyl-L-lysine + Acyl-carrier protein (R12428, EC 2.3.1.181). Catalysed by lipoyl(octanoyl) transferase: lipB.
4. [Glycine cleavage system H]-N6-octanoyl-L-lysine <=> Dihydrolipoylprotein. [Glycine cleavage system H]-N6-octanoyl-L-lysine + [Fe-S] cluster scaffold protein carrying a [4Fe-4S]2+ cluster + 2 S-Adenosyl-L-methionine + 2 Reduced [2Fe-2S] ferredoxin + 8 H+ <=> Dihydrolipoylprotein + [Fe-S] cluster scaffold protein + 2 Hydrogen sulfide + 4 Fe2+ + 2 L-Methionine + 2 5'-Deoxyadenosine + 2 Oxidized [2Fe-2S] ferredoxin (R12424, EC 2.8.1.8). Catalysed by lipoyl synthase: lipA.

UDP-MurNAc biosynthesis, anhMurNAc => UDP-MurNAc (module M00996, complete in this genome):
1. 1,6-Anhydro-N-acetyl-beta-muramate <=> N-Acetylmuramic acid 6-phosphate. ATP + 1,6-Anhydro-N-acetyl-beta-muramate + H2O <=> ADP + N-Acetylmuramic acid 6-phosphate (R12755, EC 2.7.1.170). Catalysed by anhydro-N-acetylmuramic acid kinase: HWI77_00070.
2. N-Acetylmuramic acid 6-phosphate <=> N-Acetylmuramate. N-Acetylmuramic acid 6-phosphate + H2O <=> N-Acetylmuramate + Orthophosphate (R11785, EC 3.1.3.105). Catalysed by N-acetyl-D-muramate 6-phosphate phosphatase: HWI77_16680.
3. N-Acetylmuramate <=> N-Acetylmuramic acid alpha-1-phosphate. N-Acetylmuramate + ATP <=> N-Acetylmuramic acid alpha-1-phosphate + ADP (R11024, EC 2.7.1.221). Catalysed by N-acetylmuramate 1-kinase: HWI77_08970.
4. N-Acetylmuramic acid alpha-1-phosphate <=> UDP-N-acetylmuramate. N-Acetylmuramic acid alpha-1-phosphate + UTP <=> UDP-N-acetylmuramate + Diphosphate (R11025, EC 2.7.7.99). Catalysed by N-acetyl-alpha-D-muramate 1-phosphate uridylyltransferase: HWI77_08965.

Serine biosynthesis, glycerate-3P => serine (module M00020, complete in this genome):
1. 3-Phospho-D-glycerate <=> 3-Phosphonooxypyruvate. 3-Phospho-D-glycerate + NAD+ <=> 3-Phosphonooxypyruvate + NADH + H+ (R01513, EC 1.1.1.95). Catalysed by D-3-phosphoglycerate dehydrogenase / 2-oxoglutarate reductase: serA (HWI77_01550).
2. 3-Phosphonooxypyruvate <=> O-Phospho-L-serine. O-Phospho-L-serine + 2-Oxoglutarate <=> 3-Phosphonooxypyruvate + L-Glutamate (R04173, EC 2.6.1.52). Catalysed by phosphoserine aminotransferase: serC (HWI77_05085).
3. O-Phospho-L-serine <=> L-Serine. O-Phospho-L-serine + H2O <=> L-Serine + Orthophosphate (R00582, EC 3.1.3.3). Catalysed by phosphoserine phosphatase: serB (HWI77_00375); phosphoserine / homoserine phosphotransferase: thrH (HWI77_03590).

Phenylalanine biosynthesis, chorismate => phenylpyruvate => phenylalanine (module M00024, complete in this genome):
1. Chorismate <=> Prephenate (R01715, EC 5.4.99.5). Catalysed by chorismate mutase / prephenate dehydratase: pheA (HWI77_09110).
2. Prephenate <=> Phenylpyruvate. Prephenate <=> Phenylpyruvate + H2O + CO2 (R01373, EC 4.2.1.51). Catalysed by chorismate mutase / prephenate dehydratase: pheA.
3. Phenylpyruvate <=> L-Phenylalanine. L-Phenylalanine + 2-Oxoglutarate <=> Phenylpyruvate + L-Glutamate (R00694, EC 2.6.1.1, 2.6.1.57). Catalysed by aspartate aminotransferase: HWI77_11810; aromatic-amino-acid transaminase: HWI77_07375, HWI77_16495.

Ornithine biosynthesis, glutamate => ornithine (module M00028, complete in this genome):
1. L-Glutamate <=> N-Acetyl-L-glutamate. Acetyl-CoA + L-Glutamate <=> CoA + N-Acetyl-L-glutamate (R00259, EC 2.3.1.1). Catalysed by glutamate N-acetyltransferase / amino-acid N-acetyltransferase: argJ (HWI77_13565); amino-acid N-acetyltransferase: argA (HWI77_16695).
2. N-Acetyl-L-glutamate <=> N-Acetyl-L-glutamate 5-phosphate. ATP + N-Acetyl-L-glutamate <=> ADP + N-Acetyl-L-glutamate 5-phosphate (R02649, EC 2.7.2.8). Catalysed by acetylglutamate kinase: argB (HWI77_12620).
3. N-Acetyl-L-glutamate 5-phosphate <=> N-Acetyl-L-glutamate 5-semialdehyde. Reaction R03443.
4. N-Acetyl-L-glutamate 5-semialdehyde <=> N-Acetylornithine. Reaction R02283.
5. N-Acetylornithine <=> L-Ornithine. N-Acetylornithine + L-Glutamate <=> L-Ornithine + N-Acetyl-L-glutamate (R02282, EC 2.3.1.35). Catalysed by glutamate N-acetyltransferase / amino-acid N-acetyltransferase: argJ.

CMP-KDO biosynthesis, ribulose-5P => CMP-KDO (module M00063, complete in this genome):
1. D-Ribulose 5-phosphate <=> D-Arabinose 5-phosphate. D-Arabinose 5-phosphate <=> D-Ribulose 5-phosphate (R01530, EC 5.3.1.13). Catalysed by arabinose-5-phosphate isomerase: HWI77_11345.
2. D-Arabinose 5-phosphate <=> 3-Deoxy-D-manno-octulosonate 8-phosphate. 3-Deoxy-D-manno-octulosonate 8-phosphate + Orthophosphate <=> Phosphoenolpyruvate + D-Arabinose 5-phosphate + H2O (R03254, EC 2.5.1.55). Catalysed by 2-dehydro-3-deoxyphosphooctonate aldolase (KDO 8-P synthase): kdsA (HWI77_08485).
3. 3-Deoxy-D-manno-octulosonate 8-phosphate <=> 3-Deoxy-D-manno-octulosonate. Reaction R03350.
4. 3-Deoxy-D-manno-octulosonate <=> CMP-3-deoxy-D-manno-octulosonate. CTP + 3-Deoxy-D-manno-octulosonate <=> Diphosphate + CMP-3-deoxy-D-manno-octulosonate (R03351, EC 2.7.7.38). Catalysed by 3-deoxy-manno-octulosonate cytidylyltransferase (CMP-KDO synthetase): kdsB (HWI77_08925).

Histidine degradation, histidine => N-formiminoglutamate => glutamate (module M00045, complete in this genome):
1. L-Histidine <=> Urocanate. L-Histidine <=> Urocanate + Ammonia (R01168, EC 4.3.1.3). Catalysed by histidine ammonia-lyase: HWI77_02720, hutH (HWI77_09820).
2. Urocanate <=> 4-Imidazolone-5-propanoate. 4-Imidazolone-5-propanoate <=> Urocanate + H2O (R02914, EC 4.2.1.49). Catalysed by urocanate hydratase: hutU (HWI77_09825).
3. 4-Imidazolone-5-propanoate <=> N-Formimino-L-glutamate. Reaction R02288.
4. N-Formimino-L-glutamate <=> N-Formyl-L-glutamate. Reaction R02286.
5. N-Formyl-L-glutamate <=> L-Glutamate. Reaction R00525.
- Alternative to steps 4-5: N-Formimino-L-glutamate <=> L-Glutamate. N-Formimino-L-glutamate + H2O <=> L-Glutamate + Formamide (R02285, EC 3.5.3.8). Catalysed by formiminoglutamase: hutG (HWI77_09805).

Pantothenate biosynthesis, valine/L-aspartate => pantothenate (module M00119, complete in this genome):
1. L-Valine <=> 3-Methyl-2-oxobutanoic acid. Reaction R01214 (HWI77_02855), as in step 5 of module M00019.
2. 3-Methyl-2-oxobutanoic acid <=> 2-Dehydropantoate. 5,10-Methylenetetrahydrofolate + 3-Methyl-2-oxobutanoic acid + H2O <=> Tetrahydrofolate + 2-Dehydropantoate (R01226, EC 2.1.2.11). Catalysed by 3-methyl-2-oxobutanoate hydroxymethyltransferase: panB (HWI77_13960).
3. 2-Dehydropantoate <=> (R)-Pantoate. Reaction R02472.
4. New starting compound: L-Aspartate <=> beta-Alanine. L-Aspartate <=> beta-Alanine + CO2 (R00489, EC 4.1.1.11). Catalysed by aspartate 1-decarboxylase: HWI77_12885.
5. (R)-Pantoate + beta-Alanine <=> Pantothenate. Reaction R02473.

Coenzyme A biosynthesis, pantothenate => CoA (module M00120, complete in this genome):
1. Pantothenate <=> D-4'-Phosphopantothenate. Reaction R03018.
2. D-4'-Phosphopantothenate <=> (R)-4'-Phosphopantothenoyl-L-cysteine. CTP + D-4'-Phosphopantothenate + L-Cysteine <=> CMP + Diphosphate + (R)-4'-Phosphopantothenoyl-L-cysteine (R04231, EC 6.3.2.5). Catalysed by phosphopantothenoylcysteine decarboxylase / phosphopantothenate---cysteine ligase: coaBC (HWI77_14365).
3. (R)-4'-Phosphopantothenoyl-L-cysteine <=> Pantetheine 4'-phosphate. (R)-4'-Phosphopantothenoyl-L-cysteine <=> Pantetheine 4'-phosphate + CO2 (R03269, EC 4.1.1.36). Catalysed by phosphopantothenoylcysteine decarboxylase / phosphopantothenate---cysteine ligase: coaBC.
4. Pantetheine 4'-phosphate <=> Dephospho-CoA. ATP + Pantetheine 4'-phosphate <=> Diphosphate + Dephospho-CoA (R03035, EC 2.7.7.3). Catalysed by pantetheine-phosphate adenylyltransferase: coaD (HWI77_12795).
5. Dephospho-CoA <=> CoA. Reaction R00130.

Biotin biosynthesis, pimeloyl-ACP/CoA => biotin (module M00123, complete in this genome):
1. Pimeloyl-[acyl-carrier protein] <=> 8-Amino-7-oxononanoate. Reaction R10124.
2. New starting compound: Pimeloyl-CoA <=> 8-Amino-7-oxononanoate. Reaction R03210.
3. 8-Amino-7-oxononanoate <=> 7,8-Diaminononanoate. S-Adenosyl-L-methionine + 8-Amino-7-oxononanoate <=> S-Adenosyl-4-methylthio-2-oxobutanoate + 7,8-Diaminononanoate (R03231, EC 2.6.1.62). Catalysed by adenosylmethionine---8-amino-7-oxononanoate aminotransferase: bioA (HWI77_13080).
4. 7,8-Diaminononanoate <=> Dethiobiotin. ATP + 7,8-Diaminononanoate + CO2 <=> ADP + Orthophosphate + Dethiobiotin (R03182, EC 6.3.3.3). Catalysed by dethiobiotin synthetase: bioD (HWI77_13060).
5. Dethiobiotin <=> Biotin. Dethiobiotin + Sulfur donor + 2 S-Adenosyl-L-methionine + 2 e- + 2 H+ <=> Biotin + 2 L-Methionine + 2 5'-Deoxyadenosine (R01078, EC 2.8.1.6). Catalysed by biotin synthase: bioB (HWI77_07035).

Betaine biosynthesis, choline => betaine (module M00555, complete in this genome):
1. Choline <=> Betaine aldehyde. Choline + Acceptor <=> Betaine aldehyde + Reduced acceptor (R01025, EC 1.1.99.1). Catalysed by choline dehydrogenase: betA (HWI77_13510), betA (HWI77_18490).
2. Betaine aldehyde <=> Betaine. Betaine aldehyde + NAD+ + H2O <=> Betaine + NADH + 2 H+ (R02565, EC 1.2.1.8). Catalysed by betaine-aldehyde dehydrogenase: betB (HWI77_13505), betB (HWI77_18485). Alternatively: Betaine aldehyde + NADP+ + H2O <=> Betaine + NADPH + 2 H+ (R02566, EC 1.2.1.8). Catalysed by betaine-aldehyde dehydrogenase: betB.

Glutathione biosynthesis, glutamate => glutathione (module M00118, complete in this genome):
1. L-Glutamate <=> gamma-L-Glutamyl-L-cysteine. ATP + L-Glutamate + L-Cysteine <=> ADP + Orthophosphate + gamma-L-Glutamyl-L-cysteine (R00894, EC 6.3.2.2). Catalysed by glutamate---cysteine ligase: HWI77_00485.
2. gamma-L-Glutamyl-L-cysteine <=> Glutathione. ATP + gamma-L-Glutamyl-L-cysteine + Glycine <=> ADP + Orthophosphate + Glutathione (R00497, EC 6.3.2.3). Catalysed by glutathione synthase: gshB (HWI77_00640).

Phosphate acetyltransferase-acetate kinase pathway, acetyl-CoA => acetate (module M00579, complete in this genome):
1. Acetyl-CoA <=> Acetyl phosphate. Acetyl-CoA + Orthophosphate <=> CoA + Acetyl phosphate (R00230, EC 2.3.1.8). Catalysed by phosphate acetyltransferase: pta (HWI77_02330).
2. Acetyl phosphate <=> Acetate. ATP + Acetate <=> ADP + Acetyl phosphate (R00315, EC 2.7.2.1). Catalysed by acetate kinase: HWI77_02335.

Phosphatidylethanolamine (PE) biosynthesis, PA => PS => PE (module M00093, complete in this genome):
1. Phosphatidate <=> CDP-diacylglycerol. Reaction R01799.
2. CDP-diacylglycerol <=> Phosphatidylserine. CDP-diacylglycerol + L-Serine <=> CMP + Phosphatidylserine (R01800, EC 2.7.8.8). Catalysed by CDP-diacylglycerol---serine O-phosphatidyltransferase: pssA (HWI77_14490).
3. Phosphatidylserine <=> Phosphatidylethanolamine. Phosphatidylserine <=> Phosphatidylethanolamine + CO2 (R02055, EC 4.1.1.65). Catalysed by phosphatidylserine decarboxylase: psd (HWI77_00410).

Proline degradation, proline => glutamate (module M00970, complete in this genome):
1. L-Proline <=> (S)-1-Pyrroline-5-carboxylate. L-Proline + Quinone <=> (S)-1-Pyrroline-5-carboxylate + Hydroquinone (R01253, EC 1.5.5.2). Catalysed by RHH-type transcriptional regulator, proline utilization regulon repressor / proline dehydrogenase / delta 1-pyrroline-5-carboxylate dehydrogenase: putA (HWI77_07165).
2. (S)-1-Pyrroline-5-carboxylate <=> L-Glutamate 5-semialdehyde. L-Glutamate 5-semialdehyde <=> (S)-1-Pyrroline-5-carboxylate + H2O (R03314). Non-enzymatic.
3. L-Glutamate 5-semialdehyde <=> L-Glutamate. L-Glutamate 5-semialdehyde + NADP+ + H2O <=> L-Glutamate + NADPH + H+ (R13148, EC 1.2.1.88). Catalysed by RHH-type transcriptional regulator, proline utilization regulon repressor / proline dehydrogenase / delta 1-pyrroline-5-carboxylate dehydrogenase: putA.

UDP-ManNAcA biosynthesis, UDP-GlcNAc => UDP-ManNAcA (module M01014, complete in this genome):
1. UDP-N-acetyl-alpha-D-glucosamine <=> UDP-N-acetyl-D-mannosamine (R00420, EC 5.1.3.14). Catalysed by UDP-N-acetylglucosamine 2-epimerase (non-hydrolysing): wecB (HWI77_16585).
2. UDP-N-acetyl-D-mannosamine <=> UDP-N-acetyl-D-mannosaminouronate. UDP-N-acetyl-D-mannosamine + 2 NAD+ + H2O <=> UDP-N-acetyl-D-mannosaminouronate + 2 NADH + 2 H+ (R03317, EC 1.1.1.336). Catalysed by UDP-N-acetyl-D-mannosaminuronic acid dehydrogenase: wecC (HWI77_16580).

UDP-Galf biosynthesis, UDP-Glc => UDP-Galf (module M01004, complete in this genome):
1. UDP-glucose <=> UDP-alpha-D-galactose (R00291, EC 5.1.3.2). Catalysed by UDP-glucose 4-epimerase: HWI77_07520, galE (HWI77_16505).
2. UDP-alpha-D-galactose <=> UDP-alpha-D-galactofuranose (R00505, EC 5.4.99.9). Catalysed by UDP-galactopyranose mutase: HWI77_17920.

Zeaxanthin biosynthesis, lycopene => beta-carotene => zeaxanthin (module M01045, complete in this genome):
1. Lycopene <=> gamma-Carotene (R05341, EC 5.5.1.19). Catalysed by lycopene beta-cyclase: crtY (HWI77_17265).
2. gamma-Carotene <=> beta-Carotene (R03824, EC 5.5.1.19). Catalysed by lycopene beta-cyclase: crtY.
3. beta-Carotene => beta-Cryptoxanthin. Reaction R07558.
4. beta-Cryptoxanthin => Zeaxanthin. Reaction R07559.

Tetrahydrofolate biosynthesis, GTP => THF (module M00126, partly present):
1. GTP <=> Formamidopyrimidine nucleoside triphosphate. Reaction R00428 (folE), as in step 1 of module M00988.
2. Formamidopyrimidine nucleoside triphosphate <=> 2,5-Diaminopyrimidine nucleoside triphosphate. Reaction R05046 (folE), as in step 2 of module M00988.
3. 2,5-Diaminopyrimidine nucleoside triphosphate <=> 2,5-Diamino-6-(5'-triphosphoryl-3',4'-trihydroxy-2'-oxopentyl)-amino-4-oxopyrimidine. Reaction R05048 (folE), as in step 3 of module M00988.
4. 2,5-Diamino-6-(5'-triphosphoryl-3',4'-trihydroxy-2'-oxopentyl)-amino-4-oxopyrimidine <=> 7,8-Dihydroneopterin 3'-triphosphate. Reaction R04639 (folE), as in step 4 of module M00988.
5. 7,8-Dihydroneopterin 3'-triphosphate <=> Dihydroneopterin phosphate. Reaction R04638.
6. Dihydroneopterin phosphate <=> 7,8-Dihydroneopterin. Reaction R04621.
- Alternative to steps 5-6: 7,8-Dihydroneopterin 3'-triphosphate <=> 7,8-Dihydroneopterin. 7,8-Dihydroneopterin 3'-triphosphate + 3 H2O <=> 7,8-Dihydroneopterin + 3 Orthophosphate (R04620, EC 3.1.3.1). Catalysed by alkaline phosphatase D: HWI77_04400.
7. 7,8-Dihydroneopterin <=> 6-(Hydroxymethyl)-7,8-dihydropterin. 7,8-Dihydroneopterin <=> Glycolaldehyde + 6-(Hydroxymethyl)-7,8-dihydropterin (R03504, EC 4.1.2.25). Catalysed by 7,8-dihydroneopterin aldolase/epimerase/oxygenase: folB (HWI77_09335).
8. 6-(Hydroxymethyl)-7,8-dihydropterin <=> 6-Hydroxymethyl-7,8-dihydropterin diphosphate. ATP + 6-(Hydroxymethyl)-7,8-dihydropterin <=> AMP + 6-Hydroxymethyl-7,8-dihydropterin diphosphate (R03503, EC 2.7.6.3). Catalysed by 2-amino-4-hydroxy-6-hydroxymethyldihydropteridine diphosphokinase: folK (HWI77_13965).
